MG1655_limonene (neilswainston/subliminal): Reactions with no subsystem
Organism: Escherichia coli str. K-12 substr. MG1655
22 reactions and 16 genes.

- Protein disulfide isomerase II (oxidized) + 2 Reduced glutathione -> Protein disulfide isomerase II (reduced) + Oxidized glutathione in the periplasm. DsbC:glutathione thiotransferase, encoded by dsbC [b2893].
- Fused thiol:disulfide interchange protein (oxidized) + Reduced thioredoxin -> Fused thiol:disulfide interchange protein (reduced) + Oxidized thioredoxin in the cytosol. DsbD reductase, encoded by (dsbD [b4136] and trxC [b2582]) or (trxA [b3781] and dsbD [b4136]).
- Periplasmic disulfide isomerase/thiol-disulphide oxidase (oxidized) + 2 Reduced glutathione -> Periplasmic disulfide isomerase/thiol-disulphide oxidase (reduced) + Oxidized glutathione in the periplasm. DsbG:glutathione thiotransferase, encoded by dsbG [b0604].
- Flavodoxin (oxidized) - obsolete + H+ + NADPH -> Flavodoxin (reduced) - obsolete + NADP+ in the cytosol. Flavodoxin reductase (NADPH) (EC 1.19.1.1, 1.19.1.), encoded by (fpr [b3924] and fldA [b0684]) or (fpr [b3924] and fldB [b2895]).
- Glutaredoxin (oxidized) + 2 Reduced glutathione -> Glutaredoxin (reduced) + Oxidized glutathione in the cytosol. Glutaredoxin reductase (EC 1.8.4.2), encoded by grxA [b0849] or grxB [b1064] or grxD [b1654] or grxC [b3610].
- 3-Oxohexanoyl-CoA + CoA -> Acetyl-CoA + Butanoyl-CoA in the cytosol. 3-ketoacyl-CoA thiolase, encoded by fadI [b2342] or fadA [b3845].
- Acetoacetyl-CoA + CoA <-> 2 Acetyl-CoA in the cytosol. Acetyl-CoA acetyltransferase; EfMvaE [Enterococcus faecalis], no gene assigned.
- CoA + H+ + (S)-3-hydroxy-3-methylglutaryl-CoA <-> Acetoacetyl-CoA + Acetyl-CoA + H2O in the cytosol. Hydroxymethylglutaryl-CoA (HMG-CoA) synthase ; EfMvaS [Enterococcus Faecalis], no gene assigned.
- 3-Oxooctanoyl-CoA + CoA -> Acetyl-CoA + Hexanoyl-CoA (n-C6:0CoA) in the cytosol. 3-ketoacyl-CoA thiolase, encoded by fadI [b2342] or fadA [b3845].
- 3-Oxodecanoyl-CoA + CoA -> Acetyl-CoA + Octanoyl-CoA (n-C8:0CoA) in the cytosol. 3-ketoacyl-CoA thiolase, encoded by fadI [b2342] or fadA [b3845].
- 3-Oxododecanoyl-CoA + CoA -> Acetyl-CoA + Decanoyl-CoA (n-C10:0CoA) in the cytosol. 3-ketoacyl-CoA thiolase, encoded by fadA [b3845] or fadI [b2342].
- 3-Oxotetradecanoyl-CoA + CoA -> Acetyl-CoA + Dodecanoyl-CoA (n-C12:0CoA) in the cytosol. 3-ketoacyl-CoA thiolase, encoded by fadA [b3845] or fadI [b2342].
- 3-Oxohexadecanoyl-CoA + CoA -> Acetyl-CoA + Tetradecanoyl-CoA (n-C14:0CoA) in the cytosol. 3-ketoacyl-CoA thiolase, encoded by fadA [b3845] or fadI [b2342].
- H2O + Phosphonate -> H2 + Phosphate in the periplasm. Phosphonate hydrogenase (periplasm), encoded by phoA [b0383].
- 2 H+ + 2 Superoxide anion -> Hydrogen peroxide + O2 in the periplasm. Superoxide dismutase (EC 1.15.1.1), encoded by sodC [b1646]. Closed in the default model.
- CoA + (R)-mevalonate + 2 NADP+ <-> 2 H+ + (S)-3-hydroxy-3-methylglutaryl-CoA + 2 NADPH in the cytosol. HMG-CoA reductase; EfMvaE [Enterococcus faecalis], no gene assigned.
- ATP + (R)-mevalonate <-> (R)-5-phosphomevalonate + ADP + H+ in the cytosol. Mevalonate kinase;  mvaK1 [Streptococcus pneumoniae], no gene assigned.
- (R)-5-phosphomevalonate + ATP <-> (R)-5-diphosphomevalonate + ADP in the cytosol. Phosphomevalonate kinase; mvaK2 [Streptococcus pneumoniae], no gene assigned.
- (R)-5-diphosphomevalonate + ATP <-> ADP + CO2 + Isopentenyl diphosphate + Phosphate in the cytosol. Diphosphomevalonate decarboxylase; mvaKD [Streptococcus pneumoniae], no gene assigned.
- Dimethylallyl diphosphate + Isopentenyl diphosphate <-> Geranyl diphosphate + Diphosphate in the cytosol. Geranyl diphosphate synthase; trGPPS [Abies grandis], no gene assigned.
- Geranyl diphosphate -> (4R)-limonene + Diphosphate in the cytosol. 4S-limonene synthase; trMpLS (truncated) [Mentha spicata LS], no gene assigned.
- Dimethylallyl diphosphate <-> Isopentenyl diphosphate in the cytosol. Isopentenyl diphosphate isomerase;  Idi [E. coli MG1655], no gene assigned.